Cardiolipin Biosynthesis CL(15:0/i-18:0/20:0/21:0) (SMP0301377)

Organism: Mus musculus
Category: Metabolite Pathway / Metabolic

Summary
Cardiolipin (CL) is an important component of the inner mitochondrial membrane where it constitutes about 20% of the total lipid composition. It is essential for the optimal function of numerous enzymes that are involved in mitochondrial energy metabolism (Wikipedia). Cardiolipin biosynthesis occurs mainly in the mitochondria, but there also exists an alternative synthesis route for CDP-diacylglycerol that takes place in the endoplasmic reticulum. This second route may supplement this pathway. All membrane-localized enzymes are coloured dark green in the image. First, dihydroxyacetone phosphate (or glycerone phosphate) from glycolysis is used by the cytosolic enzyme glycerol-3-phosphate dehydrogenase [NAD(+)] to synthesize sn-glycerol 3-phosphate. Second, the mitochondrial outer membrane enzyme glycerol-3-phosphate acyltransferase esterifies an acyl-group to the sn-1 position of sn-glycerol 3-phosphate to form 1-acyl-sn-glycerol 3-phosphate (lysophosphatidic acid or LPA). Third, the enzyme 1-acyl-sn-glycerol-3-phosphate acyltransferase converts LPA into phosphatidic acid (PA or 1,2-diacyl-sn-glycerol 3-phosphate) by esterifying an acyl-group to the sn-2 position of the glycerol backbone. PA is then transferred to the inner mitochondrial membrane to continue cardiolipin synthesis. Fourth, magnesium-dependent phosphatidate cytidylyltransferase catalyzes the conversion of PA into CDP-diacylglycerol. Fifth, CDP-diacylglycerol--glycerol-3-phosphate 3-phosphatidyltransferase synthesizes phosphatidylglycerophosphate (PGP). Sixth, phosphatidylglycerophosphatase and protein-tyrosine phosphatase dephosphorylates PGP to form phosphatidylglycerol (PG). Last, cardiolipin synthase catalyzes the synthesis of cardiolipin by transferring a phosphatidyl group from a second CDP-diacylglycerol to PG. It requires a divalent metal cation cofactor.

Reactions among these elements
1. Dihydroxyacetone phosphate + NADH => Glycerol 3-phosphate + NAD; catalysed by Glycerol-3-phosphate dehydrogenase [NAD(+)], cytoplasmic (Gpd1)
2. CDP-DG(15:0/15:0) + Glycerol 3-phosphate => PGP(15:0/15:0) + Cytidine monophosphate; catalysed by CDP-diacylglycerol--glycerol-3-phosphate 3-phosphatidyltransferase, mitochondrial

Proteins
Glycerol-3-phosphate dehydrogenase [NAD(+)], cytoplasmic (Gpd1, P13707); Glycerol-3-phosphate dehydrogenase [NAD(+)], cytoplasmic (Gpd1, Q5DTS5); 1-Acyl-sn-glycerol-3-phosphate acyltransferase epsilon (Agpat5, Q9D1E8); 1-acyl-sn-glycerol-3-phosphate acyltransferase epsilon (Agpat5, Q8CGN6); Phosphatidate cytidylyltransferase 2 (Cds2, Q99L43); Phosphatidate cytidylyltransferase 2 (Cds2, Q6NSU1); CDP-diacylglycerol--glycerol-3-phosphate 3-phosphatidyltransferase, mitochondrial (Pgs1, Q8BHF7); CDP-diacylglycerol--glycerol-3-phosphate 3-phosphatidyltransferase, mitochondrial (Pgs1, Q8R4R7); Phosphatidylglycerophosphatase and protein-tyrosine phosphatase 1 (Ptpmt1, Q66GT5); Phosphatidylglycerophosphatase and protein-tyrosine phosphatase 1 (Ptpmt1, Q9D622); Glycerol-3-phosphate acyltransferase; Cardiolipin synthase

Genes in the diagram
Gpam, Crls1

Metabolites
CDP-DG(15:0/15:0); Coenzyme A; Cytidine monophosphate; Cytidine triphosphate; Dihydroxyacetone phosphate; Glycerol 3-phosphate; Hydrogen Ion; LysoPA(15:0/0:0); NAD; NADH; Oleoyl-CoA; PA(15:0/15:0); PG(16:0/16:0); PGP(15:0/15:0); Phosphate; Pyrophosphate; Tetradecanoyl-CoA ; Water

References
PMID 3027100, PMID 3755721, PMID 3015943, PMID 1721057, PMID 16682971, PMID 16141072